One subsystem of AGORA2 Staphylococcus epidermidis SK135, a genome-scale metabolic model of Staphylococcus epidermidis SK135, version 2.01: 14 reactions and 22 genes.

1. Acetyl Coenzyme A C-Acetyltransferase, EC 2.3.1.9
   2 Acetyl-CoA <=> Acetoacetyl-CoA + CoA  (cytosol)
   Genes: (HMPREF0797_RS09230 or HMPREF0797_RS10440) or (HMPREF0797_RS10440 or EQW00_RS10910 or HMPREF0797_RS09230)

2. 2-Aminomuconate Reductase, EC 1.5.1.-
   2-aminomuconate(2-) + H2O + H+ + NADPH => 2-oxoadipate(2-) + NADP+ + Ammonium  (cytosol)
   Genes: WP_002438089.1

3. anthranilate synthase, EC 4.1.3.27
   chorismate + L-glutamine => anthranilate + L-glutamate + H+ + Pyruvate  (cytosol)
   Genes: 596317.3.1739_2.peg or 596317.3.1740_1.peg

4. anthranilate phosphoribosyltransferase, EC 2.4.2.18
   anthranilate + 5-Phospho-alpha-D-ribose 1-diphosphate => Diphosphate + N-(5-Phospho-D-ribosyl)anthranilate  (cytosol)
   Genes: 596317.3.1738_5.peg

5. phosphoribosylanthranilate isomerase, EC 5.3.1.24
   N-(5-Phospho-D-ribosyl)anthranilate <=> 1-(2-Carboxyphenylamino)-1-deoxy-D-ribulose 5-phosphate  (cytosol)
   Genes: 596317.3.1735_6.peg or 596317.3.1736_6.peg

6. indole-3-glycerol-phosphate synthase, EC 4.1.1.48
   1-(2-Carboxyphenylamino)-1-deoxy-D-ribulose 5-phosphate + H+ => C-(3-Indolyl)-glycerol 3-phosphate + CO2 + H2O  (cytosol)
   Genes: 596317.3.1737_9.peg

7. tryptophan synthase (indoleglycerol phosphate), EC 4.2.1.20
   C-(3-Indolyl)-glycerol 3-phosphate + L-serine => Glyceraldehyde 3-phosphate + H2O + L-tryptophan  (cytosol)
   Genes: 596317.3.1733_10.peg or 596317.3.1734_11.peg

8. (1S,2R)-1-C-(indol-3-yl)glycerol 3-phosphate, EC 4.2.1.20
   C-(3-Indolyl)-glycerol 3-phosphate <=> Glyceraldehyde 3-phosphate + Indole  (cytosol)
   Genes: (HMPREF0797_RS03330 and HMPREF0797_RS03335) or HMPREF0797_RS04675

9. tryptophan synthase (indole), EC 4.2.1.122, 4.2.1.20
   Indole + L-serine => H2O + L-tryptophan  (cytosol)
   Genes: (HMPREF0797_RS03335 and HMPREF0797_RS03330) or HMPREF0797_RS04675

10. anthranilate synthase 2, EC 4.1.3.27
   chorismate + Ammonium => anthranilate + H2O + H+ + Pyruvate  (cytosol)
   Genes: HMPREF0797_RS03315 and HMPREF0797_RS03310

11. 5-(2-Formylethyl)-4,6-dihydroxypicolinate: NADP+ Oxidoreductase
   5-(beta-Formylethyl)-4,6-dihydroxypicolinate + H2O + NADP+ <=> 5-(beta-Carboxyethyl)-4,6-dihydroxypicolinate + 2 H+ + NADPH  (cytosol)
   Genes: WP_002439689.1 or HMPREF0797_RS03435

12. 5-(2-Formylethyl)-4,6-dihydroxypicolinate: NAD+ Oxidoreductase
   5-(beta-Formylethyl)-4,6-dihydroxypicolinate + H2O + NAD+ <=> 5-(beta-Carboxyethyl)-4,6-dihydroxypicolinate + 2 H+ + NADH  (cytosol)
   Genes: WP_002439689.1 or HMPREF0797_RS03435

13. Catalase, EC 1.11.1.6
   2 3-hydroxyanthranilate + 4 O2 => Cinnavalininate + 2 Hydrogen peroxide + 4 H+ + 2 superoxide  (cytosol)
   Genes: HMPREF0797_RS03155 or WP_002439632.1

14. Picolinic Acid Decarboxylase, EC 4.1.1.45
   cis,cis-2-amino-3-(3-oxoprop-1-enyl)but-2-enedioate + H+ => 2-aminomuconate 6-semialdehyde(1-) + CO2  (cytosol)
   Genes: WP_001832979.1

Subsystem: Tryptophan metabolism